AGORA2 Salmonella enterica subsp enterica serovar Newport str SH111077: Sulfur metabolism
Organism: Salmonella enterica subsp enterica serovar Newport str SH111077
12 reactions and 20 genes.

- S-Alkyl-L-cysteine S-oxide ⇌ 2-aminoacrylic acid + Alkyl sulfenate in the cytosol. S-Alkyl-L-cysteine S-oxide alkyl-sulfenate-lyase, encoded by G206_RS28175 or WP_000130262.1.
- Menaquinol 8 + Phosphoadenosine phosphosulfate → 2 H+ + Menaquinone 8 + adenosine 3,5-bismonophosphate(4-) + Sulfite in the cytosol. Adenosine phosphosulfate reductase (Menaquinol) (EC 1.8.4.8), encoded by 1275974.3.1982_12.peg.
- alpha-D-Glucosyl-1,6-alpha-D-glucosyl-1,6-alpha-D-glucosyl-1,3-1-O- alkyl-2-O-acylglycerol + Phosphoadenosine phosphosulfate ⇌ 6-Sulfo-alpha-D-glucosyl-1,6-alpha-D-glucosyl-1,6-alpha-D-glucosyl- 1,3-1-O-alkyl-2-O-acylglycerol + H+ + adenosine 3,5-bismonophosphate(4-) in the cytosol. 3-Phosphoadenylylsulfate:triglucosyl-1-O-alkyl-2-O-acylglycerol 6-sulfotransferase, encoded by WP_000460259.1 or WP_000899635.1.
- 5 H+ + 3 NADPH + Sulfite → 3 H2O + Hydrogen sulfide + 3 NADP+ in the cytosol. sulfite reductase (NADPH2) (EC 1.8.1.2), encoded by 1275974.3.1980_15.peg or 1275974.3.1981_14.peg.
- hydrogen cyanide + thiosulfate(2-) ⇌ H+ + Sulfite + thiocyanate in the cytosol. Thiosulfate Sulfurtransferase (EC 2.8.1.1), encoded by G206_RS32015.
- 2 Aryl thiol + Hydroperoxide ⇌ H2O + alcohol + Oxidized thiol-containing reductant (R-S-S-R) in the cytosol. thiol-containing-reductant:hydroperoxide oxidoreductase, encoded by WP_001068686.1 or WP_000152297.1.
- Acetoacetate + Coenzyme M + NADP+ ⇌ CO2 + NADPH + 2-(2-Oxopropylthio)ethanesulfonate in the cytosol. 2-mercaptoethanesulfonate,acetoacetate:NADP+ oxidoreductase, encoded by WP_000537406.1.
- H2O + S-Methyl-3-phospho-1-thio-D-glycerate ⇌ H+ + S-Methyl-1-thio-D-glycerate + phosphate in the cytosol. S-Methyl-3-phospho-1-thio-D-glycerate phosphohydrolase, encoded by WP_000359651.1 or G206_RS46175.
- phosphate + Sulfoacetaldehyde → Acetyl phosphate + H+ + Sulfite in the cytosol. Sulfoacetaldehyde acetyltransferase (EC 2.3.3.15), encoded by G206_RS36215 or WP_000132748.1.
- ATP + GTP + H2O + sulfate → 5-adenylyl sulfate(2-) + GDP + phosphate + Diphosphate in the cytosol. Sulfate adenyltransferase (EC 2.7.7.4), encoded by (G206_RS33950 or WP_000372384.1) and G206_RS33955.
- H2O + Phosphoadenosine phosphosulfate + Reduced thioredoxin → AMP + 2 H+ + phosphate + Sulfite + Oxidized thioredoxin in the cytosol. AMP,sulfite:thioredoxin-disulfide oxidoreductase(adenosine-5-phosphosulfate-forming) (EC 1.8.4.10), encoded by unknown gene and G206_RS33895.
- H+ + NADPH + Oxidized thioredoxin ⇌ NADP+ + Reduced thioredoxin in the cytosol. Thioredoxin reductase (EC 1.8.1.9), encoded by G206_RS38500.